One subsystem of GCF_001406695.1 (pascalaldo/bigg_models_data), a genome-scale metabolic model of an organism or community that the file does not name: 5 reactions and 3 genes.
The model file names no subsystems; reactions are grouped by the subsystem or pathway that their identifiers have in BiGG, VMH, KEGG or MetaCyc, so a group may be only a fragment of its pathway.

reaction | equation | compartment | EC | gene rule | PMID
3-Methyl-2-oxopentanoate:lipoamide oxidoreductase(decarboxylating and acceptor-2-methylpropanoylating) | (S)-3-Methyl-2-oxopentanoate + H+ + Lipoamide -> S-(2-Methylbutanoyl)-dihydrolipoamide + CO2 | cytosol | 1.2.4.4 | - | -
S-2-methylbutanoyl-CoA enzyme N6-dihydrolipoyllysine | S-(2-Methylbutanoyl)-dihydrolipoamide + CoA <-> 2-Methylbutanoyl-CoA + Dihydrolipoamide | cytosol | - | - | -
Glycerate kinase | ATP + (R)-Glycerate -> 3-Phospho-D-glycerate + ADP + H+ | cytosol | - | CLOINNGCF_001406695_08995 | -
Glycerol kinase (reversible) | ATP + Glycerol -> ADP + Glycerol 3-phosphate + H+ | cytosol | - | CLOINNGCF_001406695_11190 | -
NAD diphosphatase, peroxisomal | H2O + NAD+ <-> AMP + NMN + 2 H+ | cytosol | - | CLOINNGCF_001406695_00375 | -

Genes: CLOINNGCF_001406695_08995, CLOINNGCF_001406695_11190, CLOINNGCF_001406695_00375

Subsystem: Lipid Metabolism